Propanoate metabolism in an organism or community that the file does not name
Subsystem of Desulfovibrio_8 (cgj-tang/MAMBO_MCMC_run), a genome-scale metabolic model of an organism or community that the file does not name. It holds 5 reactions and 4 genes.
The model file names no subsystems; reactions are grouped by the subsystem or pathway that their identifiers have in BiGG, VMH, KEGG or MetaCyc, so a group may be only a fragment of its pathway.

1. Propinol adenylate:CoA ligase (AMP-forming) (rxn00675_c0), EC 6.2.1.1, 6.2.1.17
   CoA + Propionyladenylate -> AMP + Propionyl-CoA  (cytosol_0)
   Genes: (kb|g.3574.peg.307) or (kb|g.3574.peg.2492)

2. Propanoate:CoA ligase (ADP-forming) (rxn00669_c0), EC 6.2.1.13
   ATP + CoA + Propionate <-> ADP + Phosphate + Propionyl-CoA  (cytosol_0)
   Genes: unknown gene and ((kb|g.3574.peg.307) or (kb|g.3574.peg.2492))

3. acetyl-CoA:phosphate acetyltransferase (rxn00670_c0), EC 2.3.1.-, 2.3.1.222, 2.3.1.8
   Phosphate + H+ + Propionyl-CoA <-> CoA + Propionyl phosphate  (cytosol_0)
   Genes: kb|g.3574.peg.1343

4. ATP:acetate phosphotransferase (rxn00985_c0), EC 2.7.2.1, 2.7.2.15
   ATP + H+ + Propionate <-> ADP + Propionyl phosphate  (cytosol_0)
   Genes: kb|g.3574.peg.1598

5. Propanoate:CoA ligase (AMP-forming) (rxn00986_c0), EC 6.2.1.1, 6.2.1.17
   PPi + Propionyladenylate -> ATP + H+ + Propionate  (cytosol_0)
   Genes: (kb|g.3574.peg.307) or (kb|g.3574.peg.2492)

Genes: kb|g.3574.peg.307, kb|g.3574.peg.2492, kb|g.3574.peg.1343, kb|g.3574.peg.1598